One subsystem of ModelinRefCondition_met_L_c (bgoli/cbmpy-dev), a genome-scale metabolic model of an organism or community that the file does not name: 5 reactions.
The model file names no subsystems; reactions are grouped by the subsystem or pathway that their identifiers have in BiGG, VMH, KEGG or MetaCyc, so a group may be only a fragment of its pathway.

1. ferredoxin-nitrate reductase, EC 1.7.7.2
   2 H+ + 2 Reduced ferredoxin + Nitrate → H2O + 2 Oxidized ferredoxin + Nitric acid  (cytosol)

2. Ferredoxin-Nitrite Reductase, EC 1.7.7.1
   8 H+ + 6 Reduced ferredoxin + Nitric acid → 2 H2O + Ammonium + 6 Oxidized ferredoxin  (cytosol)

3. Cyanate aminohydrolase, EC 4.2.1.104
   3 H+ + Bicarbonate + Cyanate → 2 CO2 + Ammonium  (cytosol)

4. L-glutamate_ferredoxin oxidoreductase, EC 1.4.7.1
   2 H+ + 2-Oxoglutarate + L-Glutamine + 2 Reduced ferredoxin → 2 L-Glutamate + 2 Oxidized ferredoxin  (cytosol)

5. glycine cleavage system, cytosol, EC 1.4.4.2, 1.8.1.4, 2.1.2.10
   NADH + CO2 + Ammonium + 5,10-Methylenetetrahydrofolate → NAD+ + 5,6,7,8-Tetrahydrofolate + Glycine  (cytosol)

Subsystem: Nitrogen metabolism